Glycolysis/gluconeogenesis in Blautia torques ERR1022304
Subsystem of AGORA2 Blautia torques ERR1022304, a genome-scale metabolic model of Blautia torques ERR1022304, version 2.01. It holds 29 reactions and 31 genes.

1. 6-phospho-beta-glucosidase, EC 3.2.1.86
   H2O + Salicin 6-phosphate => 2-(Hydroxymethyl)phenol + D-Glucose 6-phosphate  (cytosol)
   Genes: ERR1022304.contigs.RAST.CDS.72 or ERR1022304.contigs.RAST.CDS.768 or ERR1022304.contigs.RAST.CDS.153 or ERR1022304.contigs.RAST.CDS.2342

2. alpha-D-Glucose 6-phosphate ketol-isomerase, EC 5.3.1.9
   D-Glucose 6-phosphate <=> beta-D-glucose 6-phosphate  (cytosol)
   Genes: ERR1022304.contigs.RAST.CDS.572

3. beta-D-Glucose 6-phosphate ketol-isomerase, EC 5.3.1.9
   beta-D-glucose 6-phosphate <=> D-Fructose 6-phosphate  (cytosol)
   Genes: ERR1022304.contigs.RAST.CDS.572

4. Phosphofructokinase, EC 2.7.1.11
   ATP + D-Fructose 6-phosphate => ADP + D-Fructose 1,6-bisphosphate + H+  (cytosol)
   Genes: ERR1022304.contigs.RAST.CDS.1711 or ERR1022304.contigs.RAST.CDS.1088 or ERR1022304.contigs.RAST.CDS.573 or ERR1022304.contigs.RAST.CDS.876

5. Fructose-Bisphosphate Aldolase, EC 4.1.2.13
   D-Fructose 1,6-bisphosphate <=> Dihydroxyacetone phosphate + Glyceraldehyde 3-phosphate  (cytosol)
   Genes: ERR1022304.contigs.RAST.CDS.1947

6. Triose-Phosphate Isomerase, EC 5.3.1.1
   Dihydroxyacetone phosphate <=> Glyceraldehyde 3-phosphate  (cytosol)
   Genes: ERR1022304.contigs.RAST.CDS.842

7. Glyceraldehyde-3-Phosphate Dehydrogenase, EC 1.2.1.12, 1.2.1.59
   Glyceraldehyde 3-phosphate + NAD+ + phosphate <=> 3-Phospho-D-glyceroyl phosphate + H+ + NADH  (cytosol)
   Genes: ERR1022304.contigs.RAST.CDS.844

8. Acylphosphatase, EC 3.6.1.7
   3-Phospho-D-glyceroyl phosphate + H2O => 3-Phospho-D-glycerate + H+ + phosphate  (cytosol)
   Genes: ERR1022304.contigs.RAST.CDS.1037

9. Phosphoglycerate Kinase, EC 2.7.2.3
   3-Phospho-D-glycerate + ATP <=> 3-Phospho-D-glyceroyl phosphate + ADP  (cytosol)
   Genes: ERR1022304.contigs.RAST.CDS.843

10. Phosphoglycerate Mutase, EC 5.4.2.1, 5.4.2.11, 5.4.2.12
   D-Glycerate 2-phosphate <=> 3-Phospho-D-glycerate  (cytosol)
   Genes: ERR1022304.contigs.RAST.CDS.841

11. Fructose-Bisphosphatase, EC 3.1.3.11
   D-Fructose 1,6-bisphosphate + H2O => D-Fructose 6-phosphate + phosphate  (cytosol)
   Genes: ERR1022304.contigs.RAST.CDS.257

12. Glucose-6-Phosphate Isomerase, EC 5.3.1.9
   D-Glucose 6-phosphate <=> D-Fructose 6-phosphate  (cytosol)
   Genes: ERR1022304.contigs.RAST.CDS.572

13. phosphoglucomutase, EC 5.4.2.2
   beta D-Glucose 1-phosphate <=> beta-D-glucose 6-phosphate  (cytosol)
   Genes: ERR1022304.contigs.RAST.CDS.395

14. Phosphoglucomutase, EC 5.4.2.2, 5.4.2.5, 5.4.2.8
   D-Glucose 1-phosphate <=> D-Glucose 6-phosphate  (cytosol)

15. Salicin 6 phosphate glucohydrolase, EC 3.2.1.86
   H2O + Salicin 6-phosphate => 2-(Hydroxymethyl)phenol + beta-D-glucose 6-phosphate  (cytosol)
   Genes: ERR1022304.contigs.RAST.CDS.72 or ERR1022304.contigs.RAST.CDS.768 or ERR1022304.contigs.RAST.CDS.2342 or ERR1022304.contigs.RAST.CDS.153

16. Arbutin 6-phosphate glucohydrolase, EC 3.2.1.86
   Arbutin 6-phosphate + H2O => D-Glucose 6-phosphate + Hydroquinone  (cytosol)
   Genes: ERR1022304.contigs.RAST.CDS.153 or ERR1022304.contigs.RAST.CDS.2342 or ERR1022304.contigs.RAST.CDS.768 or ERR1022304.contigs.RAST.CDS.72

17. Arbutin 6-phosphate glucohydrolase, EC 3.2.1.86
   Arbutin 6-phosphate + H2O => beta-D-glucose 6-phosphate + Hydroquinone  (cytosol)
   Genes: ERR1022304.contigs.RAST.CDS.72 or ERR1022304.contigs.RAST.CDS.768 or ERR1022304.contigs.RAST.CDS.153 or ERR1022304.contigs.RAST.CDS.2342

18. alcohol dehydrogenase (ethanol), EC 1.1.1.1, 1.1.1.71
   Ethanol + NAD+ <=> Acetaldehyde + H+ + NADH  (cytosol)
   Genes: ERR1022304.contigs.RAST.CDS.1769 or ERR1022304.contigs.RAST.CDS.801

19. 6-phospho-beta-glucosidase, EC 3.2.1.86
   6-Phospho-beta-D-glucosyl-(1,4)-D-glucose + H2O => D-Glucose 6-phosphate + D-glucose  (cytosol)
   Genes: ERR1022304.contigs.RAST.CDS.72 or ERR1022304.contigs.RAST.CDS.768 or ERR1022304.contigs.RAST.CDS.153 or ERR1022304.contigs.RAST.CDS.2342

20. aldose 1-epimerase (glucose), reversible, EC 5.1.3.3
   beta D-glucose <=> D-glucose  (cytosol)
   Genes: ERR1022304.contigs.RAST.CDS.2150

21. Hexokinase (D-Glucose:ATP), EC 2.7.1.1, 2.7.1.2
   ATP + D-glucose => ADP + D-Glucose 6-phosphate + H+  (cytosol)
   Genes: ERR1022304.contigs.RAST.CDS.35 or ERR1022304.contigs.RAST.CDS.922

22. Enolase, EC 4.2.1.11
   D-Glycerate 2-phosphate <=> H2O + Phosphoenolpyruvate  (cytosol)
   Genes: ERR1022304.contigs.RAST.CDS.634

23. Pyruvate Kinase, EC 2.7.1.40
   ADP + H+ + Phosphoenolpyruvate => ATP + Pyruvate  (cytosol)
   Genes: ERR1022304.contigs.RAST.CDS.836

24. L-Lactate Dehydrogenase, EC 1.1.1.27
   L-lactate + NAD+ <=> H+ + NADH + Pyruvate  (cytosol)
   Genes: ERR1022304.contigs.RAST.CDS.2213

25. Pyruvate,phosphate dikinase., EC 2.7.9.1
   ATP + phosphate + Pyruvate => AMP + H+ + Phosphoenolpyruvate + Diphosphate  (cytosol)
   Genes: ERR1022304.contigs.RAST.CDS.527

26. fructose-1-phosphate kinase, EC 2.7.1.56
   ATP + D-Fructose 1-phosphate => ADP + D-Fructose 1,6-bisphosphate + H+  (cytosol)
   Genes: ERR1022304.contigs.RAST.CDS.1106 and unknown gene

27. glucose-1-phosphate adenylyltransferase, EC 2.7.7.27
   ATP + D-Glucose 1-phosphate + H+ => ADP alpha-D-glucoside(2-) + Diphosphate  (cytosol)
   Genes: ERR1022304.contigs.RAST.CDS.598 and (ERR1022304.contigs.RAST.CDS.1112 or ERR1022304.contigs.RAST.CDS.1111 or ERR1022304.contigs.RAST.CDS.597)

28. ATPD-glucose 6-phosphotransferase, EC 2.7.1.1
   ATP + beta D-glucose => ADP + beta-D-glucose 6-phosphate + H+  (cytosol)
   Genes: ERR1022304.contigs.RAST.CDS.35 or ERR1022304.contigs.RAST.CDS.922

29. Phosphofructokinase, EC 2.7.1.11
   ATP + D-Tagatose 6-phosphate => ADP + H+ + D-Tagatose 1,6-biphosphate  (cytosol)
   Genes: (ERR1022304.contigs.RAST.CDS.1106 and unknown gene) or (ERR1022304.contigs.RAST.CDS.1088 or ERR1022304.contigs.RAST.CDS.1711 or ERR1022304.contigs.RAST.CDS.573 or ERR1022304.contigs.RAST.CDS.876)

Genes: ERR1022304.contigs.RAST.CDS.72, ERR1022304.contigs.RAST.CDS.768, ERR1022304.contigs.RAST.CDS.153, ERR1022304.contigs.RAST.CDS.2342, ERR1022304.contigs.RAST.CDS.1037, ERR1022304.contigs.RAST.CDS.1769, ERR1022304.contigs.RAST.CDS.801, ERR1022304.contigs.RAST.CDS.634, ERR1022304.contigs.RAST.CDS.1947, ERR1022304.contigs.RAST.CDS.257, ERR1022304.contigs.RAST.CDS.1106, ERR1022304.contigs.RAST.CDS.572, ERR1022304.contigs.RAST.CDS.2150, ERR1022304.contigs.RAST.CDS.844, ERR1022304.contigs.RAST.CDS.598, ERR1022304.contigs.RAST.CDS.1112, ERR1022304.contigs.RAST.CDS.1111, ERR1022304.contigs.RAST.CDS.597, ERR1022304.contigs.RAST.CDS.35, ERR1022304.contigs.RAST.CDS.922, ERR1022304.contigs.RAST.CDS.2213, ERR1022304.contigs.RAST.CDS.1711, ERR1022304.contigs.RAST.CDS.1088, ERR1022304.contigs.RAST.CDS.573, ERR1022304.contigs.RAST.CDS.876, ERR1022304.contigs.RAST.CDS.843, ERR1022304.contigs.RAST.CDS.841, ERR1022304.contigs.RAST.CDS.395, ERR1022304.contigs.RAST.CDS.527, ERR1022304.contigs.RAST.CDS.836, ERR1022304.contigs.RAST.CDS.842